1965570.0 (lanl/friendlyNets): Pyruvate metabolism
Organism: Anaeromassilibacillus sp. An172
5 reactions and 6 genes.
The model file names no subsystems; reactions are grouped by the subsystem or pathway that their identifiers have in BiGG, VMH, KEGG or MetaCyc, so a group may be only a fragment of its pathway.

reaction | equation | compartment | EC | gene rule | PMID
rxn00162_c0: oxaloacetate carboxy-lyase (pyruvate-forming) | Oxaloacetate + H+ → CO2 + Pyruvate | cytosol | 1.1.1.38, 1.1.1.40, 4.1.1.112 | WP_087377313.1 or WP_087377311.1 | -
rxn00151_c0: ATP:pyruvate,phosphate phosphotransferase | ATP + Phosphate + Pyruvate → PPi + AMP + Phosphoenolpyruvate + 2 H+ | cytosol | 2.7.9.1 | WP_087376639.1 | -
rxn00161_c0: (S)-Malate:NADP+ oxidoreductase(oxaloacetate-decarboxylating) | NADP + L-Malate → NADPH + CO2 + Pyruvate | cytosol | 1.1.1.40 | WP_087377691.1 | -
rxn00157_c0: Acetyl-CoA:formate C-acetyltransferase | Acetyl-CoA + Formate → CoA + Pyruvate | cytosol | 2.3.1.54 | WP_087378423.1 | -
rxn01834_c0: (R)-S-Lactoylglutathione methylglyoxal-lyase (isomerizing) | (R)-S-Lactoylglutathione ⇌ GSH + 2-Oxopropanal | cytosol | 4.4.1.5 | WP_087379218.1 | -